Pathway: 2-Oxocarboxylic acid metabolism - Zymomonas mobilis subsp. mobilis NRRL B-12526
KEGG pathway zmr01210
Organism: Zymomonas mobilis subsp. mobilis NRRL B-12526 (Prokaryotes > Bacteria > Alphaproteobacteria > Zymomonas)
The steps and any description are KEGG's general ones. This genome's genes are matched to them by orthology.
Class: Pathway map

## Valine/isoleucine biosynthesis, pyruvate => valine / 2-oxobutanoate => isoleucine (module M00019, complete in this genome)
1. Pyruvate => (S)-2-Acetolactate. (S)-2-Acetolactate + CO2 <=> 2 Pyruvate (R00226, EC 2.2.1.6). Catalysed by acetolactate synthase I/II/III large subunit: ilvI (A254_00192), budB (A254_00599); acetolactate synthase I/III small subunit: ilvH (A254_00191).
2. (S)-2-Acetolactate <=> 3-Hydroxy-3-methyl-2-oxobutanoic acid (R05071, EC 1.1.1.86). Catalysed by ketol-acid reductoisomerase: ilvC (A254_00190).
3. 3-Hydroxy-3-methyl-2-oxobutanoic acid => (R)-2,3-Dihydroxy-3-methylbutanoate. (R)-2,3-Dihydroxy-3-methylbutanoate + NADP+ <=> 3-Hydroxy-3-methyl-2-oxobutanoic acid + NADPH + H+ (R04440, EC 1.1.1.86). Catalysed by ketol-acid reductoisomerase: ilvC.
Alternative to steps 2-3: (S)-2-Acetolactate => (R)-2,3-Dihydroxy-3-methylbutanoate. (R)-2,3-Dihydroxy-3-methylbutanoate + NADP+ <=> (S)-2-Acetolactate + NADPH + H+ (R04439, EC 1.1.1.86). Catalysed by ketol-acid reductoisomerase: ilvC.
4. (R)-2,3-Dihydroxy-3-methylbutanoate => 3-Methyl-2-oxobutanoic acid. (R)-2,3-Dihydroxy-3-methylbutanoate <=> 3-Methyl-2-oxobutanoic acid + H2O (R04441, EC 4.2.1.9). Catalysed by dihydroxy-acid dehydratase: A254_01382.
5. 3-Methyl-2-oxobutanoic acid <=> L-Valine. L-Valine + 2-Oxoglutarate <=> 3-Methyl-2-oxobutanoic acid + L-Glutamate (R01214, EC 2.6.1.42). Catalysed by branched-chain amino acid aminotransferase: ilvE (A254_00398), pabC (A254_01114).
6. New starting compound: 2-Oxobutanoate => (S)-2-Aceto-2-hydroxybutanoate. Pyruvate + 2-Oxobutanoate <=> (S)-2-Aceto-2-hydroxybutanoate + CO2 (R08648, EC 2.2.1.6). Catalysed by acetolactate synthase I/II/III large subunit: ilvI, budB; acetolactate synthase I/III small subunit: ilvH.
7. (S)-2-Aceto-2-hydroxybutanoate <=> (R)-3-Hydroxy-3-methyl-2-oxopentanoate (R05069, EC 1.1.1.86). Catalysed by ketol-acid reductoisomerase: ilvC.
8. (R)-3-Hydroxy-3-methyl-2-oxopentanoate => (R)-2,3-Dihydroxy-3-methylpentanoate. (R)-2,3-Dihydroxy-3-methylpentanoate + NADP+ <=> (R)-3-Hydroxy-3-methyl-2-oxopentanoate + NADPH + H+ (R05068, EC 1.1.1.86). Catalysed by ketol-acid reductoisomerase: ilvC.
9. (R)-2,3-Dihydroxy-3-methylpentanoate => (S)-3-Methyl-2-oxopentanoic acid. (R)-2,3-Dihydroxy-3-methylpentanoate <=> (S)-3-Methyl-2-oxopentanoic acid + H2O (R05070, EC 4.2.1.9). Catalysed by dihydroxy-acid dehydratase: A254_01382.
10. (S)-3-Methyl-2-oxopentanoic acid <=> L-Isoleucine. L-Isoleucine + 2-Oxoglutarate <=> (S)-3-Methyl-2-oxopentanoic acid + L-Glutamate (R02199, EC 2.6.1.42). Catalysed by branched-chain amino acid aminotransferase: ilvE, pabC.

## Citrate cycle, first carbon oxidation, oxaloacetate => 2-oxoglutarate (module M00010, complete in this genome)
1. Oxaloacetate + Acetyl-CoA => Citrate. Citrate + CoA <=> Acetyl-CoA + H2O + Oxaloacetate (R00351, EC 2.3.3.1). Catalysed by citrate synthase: aarA (A254_01232).
2. Citrate => Isocitrate. Citrate <=> cis-Aconitate + H2O (R01325, EC 4.2.1.3). Catalysed by aconitate hydratase: citB (A254_00727). Then: Isocitrate <=> cis-Aconitate + H2O (R01900, EC 4.2.1.3). Catalysed by aconitate hydratase: citB. Alternatively: Citrate <=> Isocitrate (R01324, EC 4.2.1.3). Catalysed by aconitate hydratase: citB.
3. Isocitrate => 2-Oxoglutarate. Isocitrate + NADP+ <=> Oxalosuccinate + NADPH + H+ (R01899, EC 1.1.1.42). Catalysed by isocitrate dehydrogenase: icd (A254_00726). Then: Oxalosuccinate <=> 2-Oxoglutarate + CO2 (R00268, EC 1.1.1.42). Catalysed by isocitrate dehydrogenase: icd. Alternatively: Isocitrate + NADP+ <=> 2-Oxoglutarate + CO2 + NADPH + H+ (R00267, EC 1.1.1.42). Catalysed by isocitrate dehydrogenase: icd.

## Ornithine biosynthesis, glutamate => ornithine (module M00028, complete in this genome)
1. L-Glutamate => N-Acetyl-L-glutamate. Acetyl-CoA + L-Glutamate <=> CoA + N-Acetyl-L-glutamate (R00259, EC 2.3.1.1). Catalysed by glutamate N-acetyltransferase / amino-acid N-acetyltransferase: argJ (A254_00387).
2. N-Acetyl-L-glutamate => N-Acetyl-L-glutamate 5-phosphate. ATP + N-Acetyl-L-glutamate <=> ADP + N-Acetyl-L-glutamate 5-phosphate (R02649, EC 2.7.2.8). Catalysed by acetylglutamate kinase: argB (A254_01651).
3. N-Acetyl-L-glutamate 5-phosphate => N-Acetyl-L-glutamate 5-semialdehyde. N-Acetyl-L-glutamate 5-semialdehyde + Orthophosphate + NADP+ <=> N-Acetyl-L-glutamate 5-phosphate + NADPH + H+ (R03443, EC 1.2.1.38). Catalysed by N-acetyl-gamma-glutamyl-phosphate reductase: argC (A254_00495).
4. N-Acetyl-L-glutamate 5-semialdehyde => N-Acetylornithine. N-Acetylornithine + 2-Oxoglutarate <=> N-Acetyl-L-glutamate 5-semialdehyde + L-Glutamate (R02283, EC 2.6.1.11). Catalysed by acetylornithine/N-succinyldiaminopimelate aminotransferase: argD (A254_00856).
5. N-Acetylornithine => L-Ornithine. N-Acetylornithine + L-Glutamate <=> L-Ornithine + N-Acetyl-L-glutamate (R02282, EC 2.3.1.35). Catalysed by glutamate N-acetyltransferase / amino-acid N-acetyltransferase: argJ.

## Leucine biosynthesis, 2-oxoisovalerate => 2-oxoisocaproate (module M00432, complete in this genome)
1. 3-Methyl-2-oxobutanoic acid + Acetyl-CoA => alpha-Isopropylmalate. alpha-Isopropylmalate + CoA <=> Acetyl-CoA + 3-Methyl-2-oxobutanoic acid + H2O (R01213, EC 2.3.3.13). Catalysed by 2-isopropylmalate synthase: A254_00408.
2. alpha-Isopropylmalate => (2R,3S)-3-Isopropylmalate. alpha-Isopropylmalate <=> 2-Isopropylmaleate + H2O (R03968, EC 4.2.1.33). Catalysed by 3-isopropylmalate/(R)-2-methylmalate dehydratase large subunit: leuC (A254_01124); 3-isopropylmalate/(R)-2-methylmalate dehydratase small subunit: leuD1 (A254_01123). Then: (2R,3S)-3-Isopropylmalate <=> 2-Isopropylmaleate + H2O (R04001, EC 4.2.1.33). Catalysed by 3-isopropylmalate/(R)-2-methylmalate dehydratase large subunit: leuC; 3-isopropylmalate/(R)-2-methylmalate dehydratase small subunit: leuD1.
3. (2R,3S)-3-Isopropylmalate => 4-Methyl-2-oxopentanoate. (2R,3S)-3-Isopropylmalate + NAD+ <=> (2S)-2-Isopropyl-3-oxosuccinate + NADH + H+ (R04426, EC 1.1.1.85). Catalysed by 3-isopropylmalate dehydrogenase: leuB (A254_00608). Then: 4-Methyl-2-oxopentanoate + CO2 <=> (2S)-2-Isopropyl-3-oxosuccinate (R01652). Non-enzymatic.

## Isoleucine biosynthesis, pyruvate => 2-oxobutanoate (module M00535, partly present)
1. Pyruvate => (R)-2-Methylmalate. Reaction R07399. No gene is listed for this step.
2. (R)-2-Methylmalate => 2-Methylmaleate. (R)-2-Methylmalate <=> 2-Methylmaleate + H2O (R03896, EC 4.2.1.35). Catalysed by 3-isopropylmalate/(R)-2-methylmalate dehydratase large subunit: leuC; 3-isopropylmalate/(R)-2-methylmalate dehydratase small subunit: leuD1.
3. 2-Methylmaleate => D-erythro-3-Methylmalate. 2-Methylmaleate + H2O <=> D-erythro-3-Methylmalate (R03898, EC 4.2.1.35). Catalysed by 3-isopropylmalate/(R)-2-methylmalate dehydratase large subunit: leuC; 3-isopropylmalate/(R)-2-methylmalate dehydratase small subunit: leuD1.
4. D-erythro-3-Methylmalate => 2-Oxobutanoate. 2-Oxobutanoate + CO2 + NADH + H+ <=> D-erythro-3-Methylmalate + NAD+ (R00994, EC 1.1.1.85). Catalysed by 3-isopropylmalate dehydrogenase: leuB.

## Further reactions
L-Aspartate => 4-Phospho-L-aspartate. ATP + L-Aspartate <=> ADP + 4-Phospho-L-aspartate (R00480, EC 2.7.2.4). Catalysed by aspartate kinase: lysC (A254_01506).
4-Phospho-L-aspartate => L-Aspartate 4-semialdehyde. L-Aspartate 4-semialdehyde + Orthophosphate + NADP+ <=> 4-Phospho-L-aspartate + NADPH + H+ (R02291, EC 1.2.1.11). Catalysed by aspartate-semialdehyde dehydrogenase: asd2 (A254_01721).
Links 2-Oxoglutarate + L-Phenylalanine and L-Glutamate + Phenylpyruvate. L-Phenylalanine + 2-Oxoglutarate <=> Phenylpyruvate + L-Glutamate (R00694, EC 2.6.1.1). Catalysed by aspartate aminotransferase: A254_00919.
Links 2-Oxoglutarate + L-Tyrosine and L-Glutamate + 3-(4-Hydroxyphenyl)pyruvate. L-Tyrosine + 2-Oxoglutarate <=> 3-(4-Hydroxyphenyl)pyruvate + L-Glutamate (R00734, EC 2.6.1.1). Catalysed by aspartate aminotransferase: A254_00919.
2-Oxoglutarate => Succinyl-CoA. 2-Oxoglutarate + CoA + NAD+ <=> Succinyl-CoA + CO2 + NADH + H+ (R08549, EC 1.2.1.105). Catalysed by dihydrolipoyl dehydrogenase: lpd (A254_00761).
2-Oxoadipate => Glutaryl-CoA. 2-Oxoadipate + CoA + NAD+ <=> Glutaryl-CoA + CO2 + NADH + H+ (R01933, EC 1.2.1.-). Catalysed by dihydrolipoyl dehydrogenase: lpd.
Pyruvate => Acetyl-CoA. Pyruvate + CoA + NAD+ <=> Acetyl-CoA + CO2 + NADH + H+ (R00209, EC 1.2.1.104). Catalysed by pyruvate dehydrogenase E1 component subunit alpha: acoA (A254_01551); pyruvate dehydrogenase E1 component subunit beta: bfmBAB (A254_01552); dihydrolipoyl dehydrogenase: lpd; pyruvate dehydrogenase E2 component (dihydrolipoyllysine-residue acetyltransferase): pdhC (A254_00763).
3-Methyl-2-oxobutanoic acid => 2-Methylpropanoyl-CoA. 3-Methyl-2-oxobutanoic acid + CoA + NAD+ <=> 2-Methylpropanoyl-CoA + CO2 + NADH + H+ (R01210, EC 1.2.1.25). Catalysed by dihydrolipoyl dehydrogenase: lpd.
2-Oxobutanoate <=> (S)-2-Aminobutanoate. (S)-2-Aminobutanoate + 2-Oxoglutarate <=> 2-Oxobutanoate + L-Glutamate (R10991, EC 2.6.1.42). Catalysed by branched-chain amino acid aminotransferase: ilvE, pabC.
(S)-3-Methyl-2-oxopentanoic acid => (S)-2-Methylbutanoyl-CoA. (S)-3-Methyl-2-oxopentanoic acid + CoA + NAD+ <=> (S)-2-Methylbutanoyl-CoA + CO2 + NADH + H+ (R03171, EC 1.2.1.25). Catalysed by dihydrolipoyl dehydrogenase: lpd.
Oxaloacetate <=> L-Aspartate. L-Aspartate + 2-Oxoglutarate <=> Oxaloacetate + L-Glutamate (R00355, EC 2.6.1.1). Catalysed by aspartate aminotransferase: A254_00919.
alpha-Isopropylmalate => (2R,3S)-3-Isopropylmalate. (2R,3S)-3-Isopropylmalate <=> alpha-Isopropylmalate (R10170, EC 4.2.1.33). Catalysed by 3-isopropylmalate/(R)-2-methylmalate dehydratase large subunit: leuC; 3-isopropylmalate/(R)-2-methylmalate dehydratase small subunit: leuD1.
(2R,3S)-3-Isopropylmalate => 4-Methyl-2-oxopentanoate. (2R,3S)-3-Isopropylmalate + NAD+ <=> 4-Methyl-2-oxopentanoate + CO2 + NADH + H+ (R10052, EC 1.1.1.85). Catalysed by 3-isopropylmalate dehydrogenase: leuB.
4-Methyl-2-oxopentanoate <=> L-Leucine. L-Leucine + 2-Oxoglutarate <=> 4-Methyl-2-oxopentanoate + L-Glutamate (R01090, EC 2.6.1.42). Catalysed by branched-chain amino acid aminotransferase: ilvE, pabC.
4-Methyl-2-oxopentanoate => 3-Methylbutanoyl-CoA. 4-Methyl-2-oxopentanoate + CoA + NAD+ <=> 3-Methylbutanoyl-CoA + CO2 + NADH + H+ (R01651, EC 1.2.1.25). Catalysed by dihydrolipoyl dehydrogenase: lpd.
2-(2'-Methylthio)ethylmalic acid <=> 3-(2'-Methylthio)ethylmalic acid (R08620, EC 4.2.1.170). Catalysed by 3-isopropylmalate/(R)-2-methylmalate dehydratase large subunit: leuC.
Links 2-Oxo-5-methylthiopentanoic acid and Homomethionine. 2-Oxo-5-methylthiopentanoic acid + L-Amino acid <=> Homomethionine + 2-Oxo acid (R08622, EC 2.6.1.-). Catalysed by branched-chain amino acid aminotransferase: ilvE, pabC.
2-(3'-Methylthio)propylmalic acid <=> 3-(3'-Methylthio)propylmalic acid (R08624, EC 4.2.1.170). Catalysed by 3-isopropylmalate/(R)-2-methylmalate dehydratase large subunit: leuC.
Links 2-Oxo-6-methylthiohexanoic acid and Dihomomethionine. 2-Oxo-6-methylthiohexanoic acid + L-Amino acid <=> Dihomomethionine + 2-Oxo acid (R08626, EC 2.6.1.-). Catalysed by branched-chain amino acid aminotransferase: ilvE, pabC.
2-(4'-Methylthio)butylmalic acid <=> 3-(4'-Methylthio)butylmalic acid (R08628, EC 4.2.1.170). Catalysed by 3-isopropylmalate/(R)-2-methylmalate dehydratase large subunit: leuC.
2-(5'-Methylthio)pentylmalic acid <=> 3-(5'-Methylthio)pentylmalic acid (R08634, EC 4.2.1.170). Catalysed by 3-isopropylmalate/(R)-2-methylmalate dehydratase large subunit: leuC.
2-(6'-Methylthio)hexylmalic acid <=> 3-(6'-Methylthio)hexylmalic acid (R08641, EC 4.2.1.170). Catalysed by 3-isopropylmalate/(R)-2-methylmalate dehydratase large subunit: leuC.
2-(7'-Methylthio)heptylmalic acid <=> 3-(7'-Methylthio)heptylmalic acid (R08645, EC 4.2.1.170). Catalysed by 3-isopropylmalate/(R)-2-methylmalate dehydratase large subunit: leuC.

## Modules complete in this genome
Valine/isoleucine biosynthesis, pyruvate => valine / 2-oxobutanoate => isoleucine (M00019)
Ornithine biosynthesis, glutamate => ornithine (M00028)
Citrate cycle, first carbon oxidation, oxaloacetate => 2-oxoglutarate (M00010)
Leucine biosynthesis, 2-oxoisovalerate => 2-oxoisocaproate (M00432)
Pyruvate oxidation, pyruvate => acetyl-CoA (M00307)
